A KEGG organism pathway
Organism: Rhodococcus sp. DK176
The steps and any description are KEGG's general ones. This genome's genes are matched to them by orthology.
Only part of this genome's gene assignments is listed here.

[Reaction sequence 1 (genes listed for only part of it)]
1) D-Ribulose 5-phosphate + Formaldehyde <=> D-arabino-Hex-3-ulose 6-phosphate (R05338, EC 4.1.2.43). Catalysed by 3-hexulose-6-phosphate synthase: hxlA (PSR88_02335).
2) D-arabino-Hex-3-ulose 6-phosphate <=> D-Fructose 6-phosphate (R05339, EC 5.3.1.27). Catalysed by 6-phospho-3-hexuloisomerase: hxlB (PSR88_02330).
3) D-Fructose 6-phosphate => D-Fructose 1,6-bisphosphate. Reaction R00756.
4) D-Fructose 1,6-bisphosphate <=> D-Glyceraldehyde 3-phosphate. Reaction R01068.

[Reaction sequence 2 (genes listed for only part of it)]
1) beta-D-Glucose 6-phosphate => D-Glucono-1,5-lactone 6-phosphate. Reaction R02736 or R10907.
2) D-Glucono-1,5-lactone 6-phosphate => 6-Phospho-D-gluconate. Reaction R02035.
3) 6-Phospho-D-gluconate => D-Ribulose 5-phosphate. 6-Phospho-D-gluconate + NADP+ <=> D-Ribulose 5-phosphate + CO2 + NADPH + H+ (R01528, EC 1.1.1.44). Catalysed by 6-phosphogluconate dehydrogenase: gnd (PSR88_02645), gnd (PSR88_18585), gndA (PSR88_36575). Alternatively: 6-Phospho-D-gluconate + NAD+ <=> D-Ribulose 5-phosphate + CO2 + NADH + H+ (R10221, EC 1.1.1.343). Catalysed by 6-phosphogluconate dehydrogenase: gnd, gndA.

[Further reactions]
D-Fructose 1,6-bisphosphate => D-Fructose 6-phosphate. D-Fructose 1,6-bisphosphate + H2O <=> D-Fructose 6-phosphate + Orthophosphate (R00762, EC 3.1.3.11). Catalysed by fructose-1,6-bisphosphatase II: glpX (PSR88_29760).
alpha-D-Ribose 1-phosphate <=> D-Ribose 5-phosphate (R01057, EC 5.4.2.2). Catalysed by phosphoglucomutase: pgm (PSR88_32620).

This pathway is Pentose phosphate pathway - Rhodococcus sp. DK176.
KEGG pathway rhde00030
Class: Metabolism > Carbohydrate metabolism

[Modules complete in this genome]
Formaldehyde assimilation, ribulose monophosphate pathway (M00345)
